One subsystem of The Consensus Genome-Scale Metabolic Model of Yeast (uditakankananonononono/weird-11-ai-evolved-biofactories), a genome-scale metabolic model of Saccharomyces cerevisiae S288C: 12 reactions and 9 genes.

reaction | equation | compartment | EC | gene rule | PMID
4-hydroxy-L-threonine synthase | 4-(phosphonooxy)-L-threonine + H2O => 4-hydroxy-L-threonine + phosphate | cytoplasm | 4.2.3.1 | THR4 | 8082795
pyridoxine oxidase | oxygen + pyridoxine => hydrogen peroxide + pyridoxal | cytoplasm | 1.4.3.5 | PDX3 | -
pyridoxal oxidase | ammonium + 2 H2O + 0.5 oxygen + pyridoxal => 2 hydrogen peroxide + pyridoxamine | cytoplasm | 1.4.3.5 | PDX3 | -
pyridoxamine kinase | ATP + pyridoxamine => ADP + H+ + pyridoxamine 5'-phosphate | cytoplasm | - | BUD17 | -
pyridoxamine 5'-phosphate oxidase | H2O + oxygen + pyridoxamine 5'-phosphate => ammonium + hydrogen peroxide + pyridoxal 5'-phosphate | cytoplasm | 1.4.3.5 | PDX3 | -
D-ribose 5-phosphate,D-glyceraldehyde 3-phosphate pyridoxal 5-phosphate-lyase (glutamine-hydrolyzing) | glyceraldehyde 3-phosphate + L-glutamine + aldehydo-D-ribose 5-phosphate <=> H+ + 3 H2O + L-glutamate + phosphate + pyridoxal 5'-phosphate | cytoplasm | 4.3.3.6, 3.5.1.2 | SNO3 or SNO2 | -
D-ribulose 5-phosphate,D-glyceraldehyde 3-phosphate pyridoxal 5-phosphate-lyase | D-ribulose 5-phosphate + glyceraldehyde 3-phosphate + L-glutamine <=> H+ + 3 H2O + L-glutamate + phosphate + pyridoxal 5'-phosphate | cytoplasm | 4.3.3.6, 3.5.1.2 | SNZ3 or SNZ2 | -
pyridoxamine phosphatase | H2O + pyridoxamine 5'-phosphate => phosphate + pyridoxamine | cytoplasm | - | - | -
pyridoxal kinase | ATP + pyridoxal => ADP + H+ + pyridoxal 5'-phosphate | cytoplasm | - | BUD17 | -
Pyridoxine:NADP+ 4-oxidoreductase | NADP(+) + pyridoxine <=> H+ + NADPH + pyridoxal | cytoplasm | 1.1.1.65 | YPR127W | -
pyridoxine kinase | ATP + pyridoxine => ADP + H+ + pyridoxine 5'-phosphate | cytoplasm | 2.7.1.35 | BUD16 | -
pyridoxine 5'-phosphate oxidase | oxygen + pyridoxine 5'-phosphate => hydrogen peroxide + pyridoxal 5'-phosphate | cytoplasm | 1.4.3.5 | PDX3 | -

Genes: THR4, PDX3, BUD17, BUD16, SNO3, SNO2, SNZ3, SNZ2, YPR127W

Subsystem: Vitamin b6 metabolism